A KEGG organism pathway
Organism: Desulfurococcus amylolyticus DSM 16532 (Prokaryotes > Archaea > Thermoproteota > Desulfurococcus)
Genes are placed on KEGG's reference pathway by orthology. The organism may not use every step.

Genes
Desfe_0169: phosphate ABC transporter substrate-binding protein, PhoT family [K02040]
Desfe_0302: triphosphoribosyl-dephospho-CoA protein [K05966; EC 2.4.2.52]
Desfe_0099: glutamine synthetase catalytic region [K01915; EC 6.3.1.2]
Desfe_0849: Thiolase [K00626; EC 2.3.1.9]
Desfe_1208: Extracellular solute-binding protein, family 7 [K11688]
Desfe_1207: Tripartite ATP-independent periplasmic transporter DctQ component [K11689]
Desfe_1206: TRAP C4-dicarboxylate transport system permease DctM subunit [K11690]

The pathway described above: Two-component system - Desulfurococcus amylolyticus DSM 16532
KEGG pathway dfd02020
Class: Environmental Information Processing > Signal transduction
